filtered-Reactions.tbl (DriesClose/Validation-PaRMMoSaHN): butanol and isobutanol biosynthesis (engineered)
Organism: an organism or community that the file does not name
20 reactions and 6 genes.

- NAD + Ethanol <=> H+ + NADH + Acetaldehyde in the cytosol. Ethanol:NAD+ oxidoreductase (EC 1.1.1.1), encoded by EABAIN_11850.
- NAD + D-erythro-3-Methylmalate => CO2 + NADH + 2-Oxobutyrate in the cytosol. (2R,3S)-3-methylmalate:NAD+ oxidoreductase (EC 1.1.1.85), encoded by EABAIN_06450.
- NAD + Glycerol <=> H+ + NADH + D-Glyceraldehyde in the cytosol. Glycerol:NAD+ oxidoreductase (EC 1.1.1.1), encoded by EABAIN_01540 or EABAIN_01890 or EABAIN_06590 or EABAIN_10490 or EABAIN_11850.
- NAD + Retinol <=> H+ + NADH + Retinal in the cytosol. Retinol:NAD+ oxidoreductase (EC 1.1.1.1), encoded by EABAIN_11850.
- H+ + NADH + Propanal <=> NAD + Optal in the cytosol. Propane-1,3-diol:NAD+ 1-oxidoreductase (EC 1.1.1.1), encoded by EABAIN_11850.
- NAD + 2-phenylethanol <=> H+ + NADH + alpha-Tolualdehyde in the cytosol. Phenylethylalcohol:NAD+ oxidoreductase (EC 1.1.1.1), encoded by EABAIN_11850.
- NAD + Tyrosol <=> H+ + NADH + 4-Hydroxyphenylacetaldehyde in the cytosol. 4-Hydroxyphenylethanol:NAD+ oxidoreductase (EC 1.1.1.1), encoded by EABAIN_11850.
- NAD + 3-Isopropylmalate <=> H+ + NADH + 2-isopropyl-3-oxosuccinate in the cytosol. 3-Isopropylmalate:NAD+ oxidoreductase (EC 1.1.1.85), encoded by EABAIN_06450.
- NAD + 5beta-Cholestane-3alpha,7alpha,26-triol <=> H+ + NADH + 3alpha,7alpha-Dihydroxy-5beta-cholestan-26-al in the cytosol. rxn03282 (EC 1.1.1.1), encoded by EABAIN_11850.
- NAD + 3,4-Dihydroxyphenylethyleneglycol <=> H+ + NADH + 3,4-Dihydroxymandelaldehyde in the cytosol. 3,4-Dihydroxyphenylethyleneglycol:NAD+ oxidoreductase (EC 1.1.1.1), encoded by EABAIN_11850.
- NAD + Isoamyl alcohol <=> H+ + NADH + 3-Methylbutanal in the cytosol. 3-Methylbutanol:NAD(P) oxidoreductase (EC 1.1.1.1), encoded by EABAIN_11850.
- NAD + 1-Naphthalenemethanol <=> H+ + NADH + 1-Naphthaldehyde in the cytosol. 1-hydroxymethylnaphthalene:NAD+ oxidoreductase (EC 1.1.1.1), encoded by EABAIN_11850.
- NAD + (2-Naphthyl)methanol <=> H+ + NADH + 2-Naphthaldehyde in the cytosol. (2-naphthyl)methanol:NAD+ oxidoreductase (EC 1.1.1.1), encoded by EABAIN_11850.
- H+ + NADH + Chloral hydrate => H2O + NAD + Trichloroethanol in the cytosol. Trichloroethanol:NAD+ oxidoreductase (EC 1.1.1.1), encoded by EABAIN_11850.
- NAD + 3-Isopropylmalate => CO2 + NADH + 4MOP in the cytosol. 3-isopropylmalate dehydrogenase (EC 1.1.1.85), encoded by EABAIN_06450.
- H+ + NADH + Aldophosphamide <=> NAD + Alcophosphamide in the cytosol. alcophosphamide:NAD+ oxidoreductase (EC 1.1.1.1), encoded by EABAIN_11850.
- NAD + 2-Phenyl-1,3-propanediol monocarbamate <=> H+ + NADH + 3-Carbamoyl-2-phenylpropionaldehyde in the cytosol. 2-phenyl-1,3-propanediol monocarbamate:NAD+ oxidoreductase (EC 1.1.1.1), encoded by EABAIN_11850.
- NAD + 4-Hydroxy-5-phenyltetrahydro-1,3-oxazin-2-one <=> H+ + NADH + 5-Phenyl-1,3-oxazinane-2,4-dione in the cytosol. 4-hydroxy-5-phenyltetrahydro-1,3-oxazin-2-one:NAD+ oxidoreductase (EC 1.1.1.1), encoded by EABAIN_11850.
- NAD + trans-3-Chloro-2-propene-1-ol <=> H+ + NADH + 3-Chloroallyl aldehyde in the cytosol. trans-3-Chloro-2-propene-1-ol:NAD+ oxidoreductase (EC 1.1.1.1), encoded by EABAIN_11850.
- NAD + cis-3-Chloro-2-propene-1-ol <=> H+ + NADH + cis-3-Chloroallyl aldehyde in the cytosol. cis-3-Chloro-2-propene-1-ol:NAD+ oxidoreductase (EC 1.1.1.1), encoded by EABAIN_11850.